One subsystem of Path2Models BMID000000141843, a genome-scale metabolic model of Clostridium botulinum (strain Loch Maree / Type A3): 1 reaction and 2 genes.
The model assigns no subsystems; reactions are grouped by the KEGG pathway of their KEGG reaction, so a group may be only a fragment of its pathway. Arrows are two-way because the pipeline did not curate directions.

1. Glycocholate amidohydrolase, EC 3.5.1.24
   glycocholate + H2O ⇌ glycine + cholate  (intracellular)
   Genes: MetaCyc_GH05_977_MONOMER or MetaCyc_GH05_2368_MONOMER

Genes: MetaCyc_GH05_977_MONOMER, MetaCyc_GH05_2368_MONOMER

Subsystem: Primary bile acid biosynthesis